# De Novo Triacylglycerol Biosynthesis TG(18:1(11Z)/16:0/22:5(7Z,10Z,13Z,16Z,19Z)) (SMP0021709, PW022584)

Organism: Homo sapiens
Category: Metabolite Pathway / Metabolic

## Summary
A triglyceride (TG, triacylglycerol, TAG, or triacylglyceride) is an ester derived from glycerol and three fatty acids. Triglycerides are the main constituents of body fat in humans and other animals, as well as vegetable fat. They are also present in the blood to enable the bidirectional transference of adipose fat and blood glucose from the liver, and are a major component of human skin oils. (Wikipedia) De novo biosynthesis of triglycerides is also known as the phosphatidic acid pathway, and it is mainly associated with the liver and adipose tissue. All membrane-localized enzymes are coloured dark green in the image. First, dihydroxyacetone phosphate (or glycerone phosphate) from glycolysis is used by the cytosolic enzyme glycerol-3-phosphate dehydrogenase [NAD(+)] to synthesize sn-glycerol 3-phosphate. Second, the mitochondrial outer membrane enzyme glycerol-3-phosphate acyltransferase esterifies an acyl-group to the sn-1 position of sn-glycerol 3-phosphate to form 1-acyl-sn-glycerol 3-phosphate (lysophosphatidic acid or LPA). The next three steps are localized to the endoplasmic reticulum membrane. The enzyme 1-acyl-sn-glycerol-3-phosphate acyltransferase converts LPA into phosphatidic acid (1,2-diacyl-sn-glycerol 3-phosphate) by esterifying an acyl-group to the sn-2 position of the glycerol backbone. Next, magnesium-dependent phosphatidate phosphatase catalyzes the conversion of phosphatidic acid into diacylglycerol. Last, the enzyme diacylglycerol O-acyltransferase synthesizes triacylglycerol from diacylglycerol and a fatty acyl-CoA.

## Reactions
1. NADH + Dihydroxyacetone phosphate + Hydrogen Ion => NAD + Glycerol 3-phosphate; catalyst: Glycerol-3-phosphate dehydrogenase [NAD(+)], cytoplasmic (GPD1)
2. Glycerol 3-phosphate + cis-Vaccenoyl-CoA => Coenzyme A + LPA(18:1(11Z)/0:0); catalyst: Glycerol-3-phosphate acyltransferase 1, mitochondrial (GPAM)
3. Palmityl-CoA + LPA(18:1(11Z)/0:0) => Coenzyme A + PA(18:1(11Z)/16:0); catalyst: 1-acyl-sn-glycerol-3-phosphate acyltransferase alpha (AGPAT1)
4. Water + PA(18:1(11Z)/16:0) => DG(18:1(11Z)/16:0/0:0) + Phosphate; catalyst: Phosphatidate phosphatase LPIN1 (LPIN1)
5. Clupanodonoyl-CoA + DG(18:1(11Z)/16:0/0:0) => Coenzyme A + TG(18:1(11Z)/16:0/22:5(7Z,10Z,13Z,16Z,19Z)); catalyst: Diacylglycerol O-acyltransferase 1 (DGAT1)

## Linked pathways
Glycolysis via Dihydroxyacetone phosphate

## Proteins
Glycerol-3-phosphate acyltransferase 1, mitochondrial (GPAM, Q9HCL2); Glycerol-3-phosphate dehydrogenase [NAD(+)], cytoplasmic (GPD1, P21695); 1-acyl-sn-glycerol-3-phosphate acyltransferase alpha (AGPAT1, Q99943); Diacylglycerol O-acyltransferase 1 (DGAT1, O75907); Phosphatidate phosphatase LPIN1 (LPIN1, Q14693)

## Metabolites
Clupanodonoyl-CoA; Coenzyme A; DG(18:1(11Z)/16:0/0:0); Dihydroxyacetone phosphate; Glycerol 3-phosphate; Hydrogen Ion; LPA(18:1(11Z)/0:0); NAD; NADH; PA(18:1(11Z)/16:0); Palmityl-CoA; Phosphate; TG(18:1(11Z)/16:0/22:5(7Z,10Z,13Z,16Z,19Z)); Water; cis-Vaccenoyl-CoA

## References
PMID 18238778, PMID 21873652, PMID 16214399, PMID 8944226, PMID 24549054, PMID 7772607, PMID 14702039, PMID 17974005